EMBL GEMs Prevotella aurantiaca JCM 15754: Cell Envelope Biosynthesis
Organism: Prevotella aurantiaca JCM 15754
115 reactions and 23 genes.
The model file names no subsystems; reactions are grouped by the subsystem or pathway that their identifiers have in BiGG, VMH, KEGG or MetaCyc, so a group may be only a fragment of its pathway.

- Acetoacetyl-ACP + H+ + NADPH <-> (3R)-3-Hydroxyacyl-[acyl-carrier protein] + NADP+ in the cytosol. 3-oxoacyl-[acyl-carrier-protein] reductase (n-C4:0) (EC 1.1.1.100), encoded by flxB.
- (3R)-3-Hydroxyacyl-[acyl-carrier protein] -> But-2-enoyl-[acyl-carrier protein] + H2O in the cytosol. 3-hydroxyacyl-[acyl-carrier-protein] dehydratase (n-C4:0) (EC 4.2.1.58), no gene assigned.
- But-2-enoyl-[acyl-carrier protein] + H+ + NADH -> Butyryl-ACP (n-C4:0ACP) + NAD+ in the cytosol. Enoyl-[acyl-carrier-protein] reductase (NADH) (n-C4:0) (EC 2.3.1.-), encoded by WP_025001095.1.
- Butyryl-ACP (n-C4:0ACP) + H+ + Malonyl-[acyl-carrier protein] -> 3-Oxohexanoyl-[acyl-carrier protein] + Acyl carrier protein + CO2 in the cytosol. 3-oxoacyl-[acyl-carrier-protein] synthase (n-C6:0) (EC 2.3.1.86), encoded by HXN26_RS09185 or fabF or WP_025000330.1.
- 3-Oxohexanoyl-[acyl-carrier protein] + H+ + NADPH <-> (R)-3-Hydroxyhexanoyl-[acyl-carrier protein] + NADP+ in the cytosol. 3-oxoacyl-[acyl-carrier-protein] reductase (n-C6:0) (EC 2.3.1.86), encoded by flxB.
- (R)-3-Hydroxyhexanoyl-[acyl-carrier protein] -> H2O + Trans-Hex-2-enoyl-[acyl-carrier protein] in the cytosol. 3-hydroxyacyl-[acyl-carrier-protein] dehydratase (n-C6:0) (EC 4.2.1.59), no gene assigned.
- H+ + NADH + Trans-Hex-2-enoyl-[acyl-carrier protein] -> Hexanoyl-ACP (n-C6:0ACP) + NAD+ in the cytosol. Enoyl-[acyl-carrier-protein] reductase (NADH) (n-C6:0) (EC 2.3.1.-), encoded by WP_025001095.1.
- H+ + Hexanoyl-ACP (n-C6:0ACP) + Malonyl-[acyl-carrier protein] -> 3-Oxooctanoyl-[acyl-carrier protein] + Acyl carrier protein + CO2 in the cytosol. 3-oxoacyl-[acyl-carrier-protein] synthase (n-C8:0) (EC 2.3.1.86), encoded by HXN26_RS09185 or fabF or WP_025000330.1.
- 3-Oxooctanoyl-[acyl-carrier protein] + H+ + NADPH <-> (R)-3-Hydroxyoctanoyl-[acyl-carrier protein] + NADP+ in the cytosol. 3-oxoacyl-[acyl-carrier-protein] reductase (n-C8:0) (EC 2.3.1.86), encoded by flxB.
- (R)-3-Hydroxyoctanoyl-[acyl-carrier protein] -> H2O + Trans-Oct-2-enoyl-[acyl-carrier protein] in the cytosol. 3-hydroxyacyl-[acyl-carrier-protein] dehydratase (n-C8:0) (EC 4.2.1.59), no gene assigned.
- H+ + NADH + Trans-Oct-2-enoyl-[acyl-carrier protein] -> NAD+ + Octanoyl-ACP (n-C8:0ACP) in the cytosol. Enoyl-[acyl-carrier-protein] reductase (NADH) (n-C8:0) (EC 2.3.1.-), encoded by WP_025001095.1.
- H+ + Malonyl-[acyl-carrier protein] + Octanoyl-ACP (n-C8:0ACP) -> 3-Oxodecanoyl-[acyl-carrier protein] + Acyl carrier protein + CO2 in the cytosol. 3-oxoacyl-[acyl-carrier-protein] synthase (n-C10:0) (EC 2.3.1.86), encoded by HXN26_RS09185 or fabF or WP_025000330.1.
- 3-Oxodecanoyl-[acyl-carrier protein] + H+ + NADPH <-> (R)-3-Hydroxydecanoyl-[acyl-carrier protein] + NADP+ in the cytosol. 3-oxoacyl-[acyl-carrier-protein] reductase (n-C10:0) (EC 2.3.1.86), encoded by flxB.
- (R)-3-Hydroxydecanoyl-[acyl-carrier protein] -> H2O + Trans-Dec-2-enoyl-[acyl-carrier protein] in the cytosol. 3-hydroxyacyl-[acyl-carrier-protein] dehydratase (n-C10:0) (EC 4.2.1.59), no gene assigned.
- H+ + NADH + Trans-Dec-2-enoyl-[acyl-carrier protein] -> Decanoyl-ACP (n-C10:0ACP) + NAD+ in the cytosol. Enoyl-[acyl-carrier-protein] reductase (NADH) (n-C10:0) (EC 2.3.1.-), encoded by WP_025001095.1.
- Decanoyl-ACP (n-C10:0ACP) + H+ + Malonyl-[acyl-carrier protein] -> 3-Oxododecanoyl-[acyl-carrier protein] + Acyl carrier protein + CO2 in the cytosol. 3-oxoacyl-[acyl-carrier-protein] synthase (n-C12:0) (EC 2.3.1.86), encoded by HXN26_RS09185 or fabF or WP_025000330.1.
- 3-Oxododecanoyl-[acyl-carrier protein] + H+ + NADPH <-> (R)-3-Hydroxydodecanoyl-[acyl-carrier protein] + NADP+ in the cytosol. 3-oxoacyl-[acyl-carrier-protein] reductase (n-C12:0) (EC 2.3.1.86), encoded by flxB.
- (R)-3-Hydroxydodecanoyl-[acyl-carrier protein] -> H2O + Trans-Dodec-2-enoyl-[acyl-carrier protein] in the cytosol. 3-hydroxyacyl-[acyl-carrier-protein] dehydratase (n-C12:0) (EC 4.2.1.59), no gene assigned.
- H+ + NADH + Trans-Dodec-2-enoyl-[acyl-carrier protein] -> Dodecanoyl-ACP (n-C12:0ACP) + NAD+ in the cytosol. Enoyl-[acyl-carrier-protein] reductase (NADH) (n-C12:0) (EC 2.3.1.-), encoded by WP_025001095.1.
- Dodecanoyl-ACP (n-C12:0ACP) + H+ + Malonyl-[acyl-carrier protein] -> 3-Oxotetradecanoyl-[acyl-carrier protein] + Acyl carrier protein + CO2 in the cytosol. 3-oxoacyl-[acyl-carrier-protein] synthase (n-C14:0) (EC 2.3.1.86), encoded by HXN26_RS09185 or fabF or WP_025000330.1.
- 3-Oxotetradecanoyl-[acyl-carrier protein] + H+ + NADPH <-> (R)-3-Hydroxytetradecanoyl-[acyl-carrier protein] + NADP+ in the cytosol. 3-oxoacyl-[acyl-carrier-protein] reductase (n-C14:0) (EC 2.3.1.86), encoded by flxB.
- (R)-3-Hydroxytetradecanoyl-[acyl-carrier protein] -> H2O + Trans-Tetradec-2-enoyl-[acyl-carrier protein] in the cytosol. 3-hydroxyacyl-[acyl-carrier-protein] dehydratase (n-C14:0) (EC 4.2.1.59), no gene assigned.
- H+ + NADH + Trans-Tetradec-2-enoyl-[acyl-carrier protein] -> Myristoyl-ACP (n-C14:0ACP) + NAD+ in the cytosol. Enoyl-[acyl-carrier-protein] reductase (NADH) (n-C14:0) (EC 2.3.1.-), encoded by WP_025001095.1.
- H+ + Malonyl-[acyl-carrier protein] + Myristoyl-ACP (n-C14:0ACP) -> 3-Oxohexadecanoyl-[acyl-carrier protein] + Acyl carrier protein + CO2 in the cytosol. 3-oxoacyl-[acyl-carrier-protein] synthase (n-C16:0) (EC 2.3.1.86), encoded by HXN26_RS09185 or fabF or WP_025000330.1.
- 3-Oxohexadecanoyl-[acyl-carrier protein] + H+ + NADPH <-> R-3-hydroxypalmitoyl-[acyl-carrier protein] + NADP+ in the cytosol. 3-oxoacyl-[acyl-carrier-protein] reductase (n-C16:0) (EC 2.3.1.86), encoded by flxB.
- R-3-hydroxypalmitoyl-[acyl-carrier protein] -> H2O + Trans-Hexadec-2-enoyl-[acyl-carrier protein] in the cytosol. 3-hydroxyacyl-[acyl-carrier-protein] dehydratase (n-C16:0) (EC 4.2.1.59), no gene assigned.
- H+ + NADH + Trans-Hexadec-2-enoyl-[acyl-carrier protein] -> NAD+ + Palmitoyl-ACP (n-C16:0ACP) in the cytosol. Enoyl-[acyl-carrier-protein] reductase (NADH) (n-C16:0) (EC 1.3.1.9), encoded by WP_025001095.1.
- H+ + Malonyl-[acyl-carrier protein] + Palmitoyl-ACP (n-C16:0ACP) -> 3-Oxooctadecanoyl-[acyl-carrier protein] + Acyl carrier protein + CO2 in the cytosol. 3-oxoacyl-[acyl-carrier-protein] synthase (n-C18:0) (EC 2.3.1.41), encoded by HXN26_RS09185 or fabF or WP_025000330.1.
- 3-Oxooctadecanoyl-[acyl-carrier protein] + H+ + NADPH <-> (R)-3-Hydroxyoctadecanoyl-[acyl-carrier protein] + NADP+ in the cytosol. 3-oxoacyl-[acyl-carrier-protein] reductase (n-C18:0) (EC 1.1.1.100), encoded by flxB.
- (R)-3-Hydroxyoctadecanoyl-[acyl-carrier protein] -> H2O + Trans-octadec-2-enoyl-[acyl-carrier protein] in the cytosol. 3-hydroxyacyl-[acyl-carrier-protein] dehydratase (n-C18:0) (EC 4.2.1.61), no gene assigned.
- H+ + NADH + Trans-octadec-2-enoyl-[acyl-carrier protein] -> NAD+ + Octadecanoyl-ACP (n-C18:0ACP) in the cytosol. Enoyl-[acyl-carrier-protein] reductase (NADH) (n-C18:0) (EC 1.3.1.9), encoded by WP_025001095.1.
- H+ + NADPH + Trans-octadec-2-enoyl-[acyl-carrier protein] -> NADP+ + Octadecanoyl-ACP (n-C18:0ACP) in the cytosol. Enoyl-[acyl-carrier-protein] reductase (NADPH) (n-C18:0) (EC 1.3.1.10), encoded by WP_025001095.1.
- Acyl carrier protein + ATP + Tetradecanoate (n-C14:0) -> AMP + Myristoyl-ACP (n-C14:0ACP) + Diphosphate in the cytosol. Acyl-[acyl-carrier-protein] synthetase (n-C14:0) (EC 6.2.1.20), encoded by WP_024999927.1.
- Acyl carrier protein + ATP + Tetradecenoate (n-C14:1) -> AMP + Diphosphate + Cis-tetradec-7-enoyl-[acyl-carrier protein] (n-C14:1) in the cytosol. Acyl-[acyl-carrier-protein] synthetase  (n-C14:1) (EC 6.2.1.20), encoded by WP_024999927.1.
- H+ + Malonyl-[acyl-carrier protein] + Cis-tetradec-7-enoyl-[acyl-carrier protein] (n-C14:1) -> 3-oxo-cis-palm-9-eoyl-[acyl-carrier protein] + Acyl carrier protein + CO2 in the cytosol. 3-oxoacyl-[acyl-carrier-protein] synthase (n-C16:1) (EC 2.3.1.41), encoded by HXN26_RS09185 or fabF or WP_025000330.1.
- 3-oxo-cis-palm-9-eoyl-[acyl-carrier protein] + H+ + NADPH -> (R)-3-hydroxy-cis-palm-9-eoyl-[acyl-carrier protein] + NADP+ in the cytosol. 3-oxoacyl-[acyl-carrier-protein] reductase (n-C16:1) (EC 1.1.1.100), encoded by flxB.
- (R)-3-hydroxy-cis-palm-9-eoyl-[acyl-carrier protein] -> H2O + Trans-3-cis-9-palmitoleoyl-[acyl-carrier protein] in the cytosol. 3-hydroxyacyl-[acyl-carrier-protein] dehydratase (n-C16:1) (EC 4.2.1.61), no gene assigned.
- H+ + NADH + Trans-3-cis-9-palmitoleoyl-[acyl-carrier protein] -> Cis-hexadec-9-enoyl-[acyl-carrier protein] (n-C16:1) + NAD+ in the cytosol. Enoyl-[acyl-carrier-protein] reductase (NADH) (n-C16:1) (EC 1.3.1.9), encoded by WP_025001095.1.
- H+ + Cis-hexadec-9-enoyl-[acyl-carrier protein] (n-C16:1) + Malonyl-[acyl-carrier protein] -> 3-oxo-cis-vacc-11-enoyl-[acyl-carrier protein] + Acyl carrier protein + CO2 in the cytosol. 3-oxoacyl-[acyl-carrier-protein] synthase (n-C18:1) (EC 2.3.1.179), encoded by HXN26_RS09185 or fabF or WP_025000330.1.
- 3-oxo-cis-vacc-11-enoyl-[acyl-carrier protein] + H+ + NADPH -> (R)-3-hydroxy-cis-vacc-11-enoyl-[acyl-carrier protein] + NADP+ in the cytosol. 3-oxoacyl-[acyl-carrier-protein] reductase (n-C18:1) (EC 1.1.1.100), encoded by flxB.
- (R)-3-hydroxy-cis-vacc-11-enoyl-[acyl-carrier protein] -> H2O + Trans-3-cis-11-vacceoyl-[acyl-carrier protein] in the cytosol. 3-hydroxyacyl-[acyl-carrier-protein] dehydratase (n-C18:1) (EC 4.2.1.61), no gene assigned.
- H+ + NADH + Trans-3-cis-11-vacceoyl-[acyl-carrier protein] -> NAD+ + Cis-octadec-11-enoyl-[acyl-carrier protein] (n-C18:1) in the cytosol. Enoyl-[acyl-carrier-protein] reductase (NADH) (n-C18:1) (EC 1.3.1.9), encoded by WP_025001095.1.
- Acyl carrier protein + ATP + Hexadecanoate (n-C16:0) -> AMP + Palmitoyl-ACP (n-C16:0ACP) + Diphosphate in the cytosol. Acyl-[acyl-carrier-protein] synthetase  (n-C16:0) (EC 6.2.1.20), encoded by WP_024999927.1.
- Acyl carrier protein + ATP + Hexadecenoate (n-C16:1) -> AMP + Cis-hexadec-9-enoyl-[acyl-carrier protein] (n-C16:1) + Diphosphate in the cytosol. Acyl-[acyl-carrier-protein] synthetase  (n-C16:1), encoded by WP_024999927.1.
- Acyl carrier protein + ATP + Octadecenoate (n-C18:1) -> AMP + Cis-octadec-11-enoyl-[acyl-carrier protein] (n-C18:1) + Diphosphate in the cytosol. Acyl-[acyl-carrier-protein] synthetase  (n-C18:1), encoded by WP_024999927.1.
- Acyl carrier protein + ATP + Octadecanoate (n-C18:0) -> AMP + Octadecanoyl-ACP (n-C18:0ACP) + Diphosphate in the cytosol. Acyl-[acyl-carrier-protein] synthetase  (n-C18:0) (EC 6.2.1.20), encoded by WP_024999927.1.
- Acyl carrier protein + ATP + Dodecanoate (n-C12:0) -> AMP + Dodecanoyl-ACP (n-C12:0ACP) + Diphosphate in the cytosol. Acyl-[acyl-carrier-protein] synthetase  (n-C12:0) (EC 6.2.1.), encoded by WP_024999927.1.
- Acyl carrier protein + ATP + Decanoate (n-C10:0) -> AMP + Decanoyl-ACP (n-C10:0ACP) + Diphosphate in the cytosol. Acyl-[acyl-carrier-protein] synthetase  (n-C10:0) (EC 6.2.1.20), encoded by WP_024999927.1.
- Acyl carrier protein + ATP + Octanoate (n-C8:0) -> AMP + Octanoyl-ACP (n-C8:0ACP) + Diphosphate in the cytosol. Acyl-[acyl-carrier-protein] synthetase  (n-C8:0) (EC 6.2.1.), encoded by WP_024999927.1.
- H2O + Octanoyl-ACP (n-C8:0ACP) -> Acyl carrier protein + H+ + Octanoate (n-C8:0) in the cytosol. Fatty-acyl-ACP hydrolase (EC 3.1.2.21), no gene assigned.
- H+ + NADPH + Trans-3-cis-9-palmitoleoyl-[acyl-carrier protein] -> Cis-hexadec-9-enoyl-[acyl-carrier protein] (n-C16:1) + NADP+ in the cytosol. Enoyl-[acyl-carrier-protein] reductase (NADPH) (n-C16:1) (EC 1.3.1.10), encoded by WP_025001095.1.
- H+ + NADPH + Trans-Hexadec-2-enoyl-[acyl-carrier protein] -> NADP+ + Palmitoyl-ACP (n-C16:0ACP) in the cytosol. Enoyl-[acyl-carrier-protein] reductase (NADPH) (n-C16:0) (EC 1.3.1.10), encoded by WP_025001095.1.
- H+ + NADPH + Trans-Tetradec-2-enoyl-[acyl-carrier protein] -> Myristoyl-ACP (n-C14:0ACP) + NADP+ in the cytosol. Enoyl-[acyl-carrier-protein] reductase (NADPH) (n-C14:0) (EC 2.3.1.86), encoded by WP_025001095.1.
- H+ + NADPH + Trans-Dodec-2-enoyl-[acyl-carrier protein] -> Dodecanoyl-ACP (n-C12:0ACP) + NADP+ in the cytosol. Enoyl-[acyl-carrier-protein] reductase (NADPH) (n-C12:0) (EC 2.3.1.86), encoded by WP_025001095.1.
- H+ + NADPH + Trans-Dec-2-enoyl-[acyl-carrier protein] -> Decanoyl-ACP (n-C10:0ACP) + NADP+ in the cytosol. Enoyl-[acyl-carrier-protein] reductase (NADPH) (n-C10:0) (EC 2.3.1.86), encoded by WP_025001095.1.
- Trans-Dec-2-enoyl-[acyl-carrier protein] <-> Cis-dec-3-enoyl-[acyl-carrier protein] (n-C10:1) in the cytosol. Trans-2-decenoyl-ACP isomerase, no gene assigned.
- Cis-dec-3-enoyl-[acyl-carrier protein] (n-C10:1) + H+ + Malonyl-[acyl-carrier protein] -> 3-oxo-cis-dodec-5-enoyl-[acyl-carrier protein] + Acyl carrier protein + CO2 in the cytosol. 3-oxoacyl-[acyl-carrier-protein] synthase (n-C12:1) (EC 2.3.1.41), encoded by HXN26_RS09185 or fabF or WP_025000330.1.
- 3-oxo-cis-dodec-5-enoyl-[acyl-carrier protein] + H+ + NADPH -> (R)-3-hydroxy-cis-dodec-5-enoyl-[acyl-carrier protein] + NADP+ in the cytosol. 3-oxoacyl-[acyl-carrier-protein] reductase (n-C12:1) (EC 1.1.1.100), encoded by flxB.
- (R)-3-hydroxy-cis-dodec-5-enoyl-[acyl-carrier protein] -> H2O + Trans-3-cis-5-dodecenoyl-[acyl-carrier protein] in the cytosol. 3-hydroxyacyl-[acyl-carrier-protein] dehydratase (n-C12:1) (EC 4.2.1.61), no gene assigned.
- H+ + NADH + Trans-3-cis-5-dodecenoyl-[acyl-carrier protein] -> Cis-dodec-5-enoyl-[acyl-carrier protein] (n-C12:1) + NAD+ in the cytosol. Enoyl-[acyl-carrier-protein] reductase (NADH) (n-C12:1) (EC 1.3.1.9), encoded by WP_025001095.1.
- Cis-dodec-5-enoyl-[acyl-carrier protein] (n-C12:1) + H+ + Malonyl-[acyl-carrier protein] -> 3-oxo-cis-myristol-7-eoyl-[acyl-carrier protein] + Acyl carrier protein + CO2 in the cytosol. 3-oxoacyl-[acyl-carrier-protein] synthase (n-C14:1) (EC 2.3.1.41), encoded by HXN26_RS09185 or fabF or WP_025000330.1.
- 3-oxo-cis-myristol-7-eoyl-[acyl-carrier protein] + H+ + NADPH -> (R)-3-hydroxy-cis-myristol-7-eoyl-[acyl-carrier protein] + NADP+ in the cytosol. 3-oxoacyl-[acyl-carrier-protein] reductase (n-C14:1) (EC 1.1.1.100), encoded by flxB.
- (R)-3-hydroxy-cis-myristol-7-eoyl-[acyl-carrier protein] -> H2O + Trans-3-cis-7-myristoleoyl-[acyl-carrier protein] in the cytosol. 3-hydroxyacyl-[acyl-carrier-protein] dehydratase (n-C14:1) (EC 4.2.1.61), no gene assigned.
- H+ + NADH + Trans-3-cis-7-myristoleoyl-[acyl-carrier protein] -> NAD+ + Cis-tetradec-7-enoyl-[acyl-carrier protein] (n-C14:1) in the cytosol. Enoyl-[acyl-carrier-protein] reductase (NADH) (n-C14:1) (EC 1.3.1.9), encoded by WP_025001095.1.
- H+ + NADPH + Trans-3-cis-7-myristoleoyl-[acyl-carrier protein] -> NADP+ + Cis-tetradec-7-enoyl-[acyl-carrier protein] (n-C14:1) in the cytosol. Enoyl-[acyl-carrier-protein] reductase (NADPH) (n-C14:1) (EC 1.3.1.10), encoded by WP_025001095.1.
- H+ + NADPH + Trans-3-cis-5-dodecenoyl-[acyl-carrier protein] -> Cis-dodec-5-enoyl-[acyl-carrier protein] (n-C12:1) + NADP+ in the cytosol. Enoyl-[acyl-carrier-protein] reductase (NADPH) (n-C12:1) (EC 1.3.1.10), encoded by WP_025001095.1.
- H+ + NADPH + Trans-Oct-2-enoyl-[acyl-carrier protein] -> NADP+ + Octanoyl-ACP (n-C8:0ACP) in the cytosol. Enoyl-[acyl-carrier-protein] reductase (NADPH) (n-C8:0) (EC 2.3.1.86), encoded by WP_025001095.1.
- H+ + NADPH + Trans-Hex-2-enoyl-[acyl-carrier protein] -> Hexanoyl-ACP (n-C6:0ACP) + NADP+ in the cytosol. Enoyl-[acyl-carrier-protein] reductase (NADPH) (n-C6:0) (EC 2.3.1.86), encoded by WP_025001095.1.
- But-2-enoyl-[acyl-carrier protein] + H+ + NADPH -> Butyryl-ACP (n-C4:0ACP) + NADP+ in the cytosol. Enoyl-[acyl-carrier-protein] reductase (NADPH) (n-C4:0) (EC 2.3.1.86), encoded by WP_025001095.1.
- 2 D-Alanine + ATP <-> ADP + D-Alanyl-D-alanine + H+ + Phosphate in the cytosol. D-alanine-D-alanine ligase (reversible) (EC 6.3.2.4), encoded by HXN26_RS02500.
- D-Alanyl-D-alanine + ATP + UDP-N-acetylmuramoyl-L-alanyl-D-gamma-glutamyl-meso-2,6-diaminopimelate -> ADP + H+ + Phosphate + UDP-N-acetylmuramoyl-L-alanyl-D-glutamyl-meso-2,6-diaminopimeloyl-D-alanyl-D-alanine in the cytosol. UDP-N-acetylmuramoyl-L-alanyl-D-glutamyl-meso-2,6-diaminopimeloyl-D-alanyl-D-alanine synthetase (EC 6.3.2.10), encoded by WP_024999830.1.
- Undecaprenyl phosphate + UDP-N-acetylmuramoyl-L-alanyl-D-glutamyl-meso-2,6-diaminopimeloyl-D-alanyl-D-alanine -> Undecaprenyl-diphospho-N-acetylmuramoyl-L-alanyl-D-glutamyl-meso-2,6-diaminopimeloyl-D-alanyl-D-alanine + UMP in the cytosol. Phospho-N-acetylmuramoyl-pentapeptide-transferase (meso-2,6-diaminopimelate) (EC 2.7.8.13), encoded by HXN26_RS03850.
- UDP-N-acetyl-D-glucosamine + Undecaprenyl-diphospho-N-acetylmuramoyl-L-alanyl-D-glutamyl-meso-2,6-diaminopimeloyl-D-alanyl-D-alanine -> H+ + Undecaprenyl-diphospho-N-acetylmuramoyl-(N-acetylglucosamine)-L-ala-D-glu-meso-2,6-diaminopimeloyl-D-ala-D-ala + UDP in the cytosol. UDP-N-acetylglucosamine-N-acetylmuramyl-(pentapeptide)pyrophosphoryl-undecaprenol N-acetylglucosamine transferase (EC 2.4.1.227), encoded by WP_025000616.1.
- Undecaprenyl-diphospho-N-acetylmuramoyl-(N-acetylglucosamine)-L-ala-D-glu-meso-2,6-diaminopimeloyl-D-ala-D-ala [cytosol] <-> Undecaprenyl-diphospho-N-acetylmuramoyl-(N-acetylglucosamine)-L-ala-D-glu-meso-2,6-diaminopimeloyl-D-ala-D-ala [extracellular space]. PBP substrate translocator, no gene assigned.
- Decanoyl-CoA (n-C10:0CoA) + H2O -> CoA + Decanoate (n-C10:0) + H+ in the cytosol. Fatty-acid-CoA thioesterase (decanoate) (EC 3.1.2.2), no gene assigned.
- ATP [cytosol] + CoA [cytosol] + Dodecanoate (n-C12:0) [periplasm] + H+ [periplasm] -> AMP [cytosol] + Dodecanoyl-CoA (n-C12:0CoA) [cytosol] + H+ [cytosol] + Diphosphate [cytosol]. Fatty-acid-CoA ligase (dodecanoate transport via vectoral Co-A coupling), encoded by WP_024999927.1 or WP_025000351.1.
- ATP [cytosol] + CoA [cytosol] + H+ [periplasm] + Tetradecanoate (n-C14:0) [periplasm] -> AMP [cytosol] + H+ [cytosol] + Diphosphate [cytosol] + Tetradecanoyl-CoA (n-C14:0CoA) [cytosol]. Fatty-acid-CoA ligase (tetradecanoate transport via vectoral Co-A coupling), encoded by WP_024999927.1 or WP_025000351.1.
- H2O + Tetradecanoyl-CoA (n-C14:0CoA) -> CoA + H+ + Tetradecanoate (n-C14:0) in the cytosol. Fatty-acid-CoA thioesterase (tetradecanoate) (EC 3.1.2.2), no gene assigned.
- ATP [cytosol] + CoA [cytosol] + H+ [periplasm] + Tetradecenoate (n-C14:1) [periplasm] -> AMP [cytosol] + H+ [cytosol] + Diphosphate [cytosol] + Tetradecenoyl-CoA (n-C14:1CoA) [cytosol]. Fatty-acid-CoA ligase (tetradecenoate transport via vectoral Co-A coupling), encoded by WP_024999927.1 or WP_025000351.1.
- H2O + Tetradecenoyl-CoA (n-C14:1CoA) -> CoA + H+ + Tetradecenoate (n-C14:1) in the cytosol. Fatty-acid-CoA thioesterase (tetradecenoate), no gene assigned.
- ATP [cytosol] + CoA [cytosol] + H+ [periplasm] + Hexadecanoate (n-C16:0) [periplasm] -> AMP [cytosol] + H+ [cytosol] + Palmitoyl-CoA (n-C16:0CoA) [cytosol] + Diphosphate [cytosol]. Fatty-acid-CoA ligase (hexadecanoate transport via vectoral Co-A coupling), encoded by WP_024999927.1 or WP_025000351.1.
- H2O + Palmitoyl-CoA (n-C16:0CoA) -> CoA + H+ + Hexadecanoate (n-C16:0) in the cytosol. Fatty-acid-CoA thioesterase (hexadecanoate) (EC 3.1.2.22), no gene assigned.
- ATP [cytosol] + CoA [cytosol] + H+ [periplasm] + Hexadecenoate (n-C16:1) [periplasm] -> AMP [cytosol] + H+ [cytosol] + Hexadecenoyl-CoA (n-C16:1CoA) [cytosol] + Diphosphate [cytosol]. Fatty-acid-CoA ligase (hexadecenoate transport via vectoral Co-A coupling), encoded by WP_024999927.1 or WP_025000351.1.
- H2O + Hexadecenoyl-CoA (n-C16:1CoA) -> CoA + H+ + Hexadecenoate (n-C16:1) in the cytosol. Fatty-acid-CoA thioesterase (hexadecenoate), no gene assigned.
- ATP [cytosol] + CoA [cytosol] + H+ [periplasm] + Octadecanoate (n-C18:0) [periplasm] -> AMP [cytosol] + H+ [cytosol] + Diphosphate [cytosol] + Stearoyl-CoA (n-C18:0CoA) [cytosol]. Fatty-acid-CoA ligase (octadecanoate transport via vectoral Co-A coupling), encoded by WP_024999927.1 or WP_025000351.1.
- H2O + Stearoyl-CoA (n-C18:0CoA) -> CoA + H+ + Octadecanoate (n-C18:0) in the cytosol. Fatty-acid-CoA thioesterase (octadecanoate) (EC 3.1.2.2), no gene assigned.
- ATP [cytosol] + CoA [cytosol] + H+ [periplasm] + Octadecenoate (n-C18:1) [periplasm] -> AMP [cytosol] + H+ [cytosol] + Octadecenoyl-CoA (n-C18:1CoA) [cytosol] + Diphosphate [cytosol]. Fatty-acid-CoA ligase (octadecenoate transport via vectoral Co-A coupling), encoded by WP_024999927.1 or WP_025000351.1.
- H2O + Octadecenoyl-CoA (n-C18:1CoA) -> CoA + H+ + Octadecenoate (n-C18:1) in the cytosol. Fatty-acid-CoA thioesterase (octadecenoate), no gene assigned.
- ATP [cytosol] + CoA [cytosol] + H+ [periplasm] + Hexanoate (n-C6:0) [periplasm] -> AMP [cytosol] + H+ [cytosol] + Hexanoyl-CoA (n-C6:0CoA) [cytosol] + Diphosphate [cytosol]. Fatty-acid-CoA ligase (hexanoate transport via vectoral Co-A coupling), encoded by WP_024999927.1 or WP_025000351.1.
- ATP [cytosol] + CoA [cytosol] + H+ [periplasm] + Octanoate (n-C8:0) [periplasm] -> AMP [cytosol] + H+ [cytosol] + Octanoyl-CoA (n-C8:0CoA) [cytosol] + Diphosphate [cytosol]. Fatty-acid-CoA ligase (octanoate transport via vectoral Co-A coupling), encoded by WP_024999927.1 or WP_025000351.1.
- CTP + D-Glucose 1-phosphate + H+ <-> Diphosphate + CDP-glucose in the cytosol. Alpha-D-glucose cytidylyltransferase (EC 2.7.7.33), encoded by WP_025000136.1.
- CDP-glucose -> H2O + CDP-4-dehydro-6-deoxy-D-glucose in the cytosol. CDP glucose 4 6 dehydratase (EC 4.2.1.45), no gene assigned.
- H+ + NADH + CDP-4-dehydro-6-deoxy-D-glucose -> H2O + NAD+ + CDP-4-dehydro-3-6-dideoxy-D-glucose in the cytosol. CDP 4 dehydro 6 deoxyglucose reductase, no gene assigned.
- H+ + NADH + CDP-4-dehydro-3-6-dideoxy-D-glucose -> NAD+ + CDP-abequose in the cytosol. CDP abequose synthase, no gene assigned.
- CDP-abequose + Undecaprenyl diphosphate galactose-rhamnose-mannose -> CDP + H+ + Undecaprenyl diphosphate galactose-rhamnose-mannose-abequose in the cytosol. Abequosyl transferase, no gene assigned.
- Acetyl-CoA + Undecaprenyl diphosphate galactose-rhamnose-mannose-abequose -> CoA + Undecaprenyl diphosphate galactose-rhamnose-mannose-abequose-acetyl in the cytosol. O-antigen Acetyl-Transferase, no gene assigned.
- DTTP + D-Glucose 1-phosphate + H+ -> DTDPglucose + Diphosphate in the cytosol. Glucose-1-phosphate thymidylyltransferase (EC 2.7.7.24), no gene assigned.
- DTDPglucose -> DTDP-4-dehydro-6-deoxy-D-glucose + H2O in the cytosol. DTDPglucose 4,6-dehydratase (EC 4.2.1.46), encoded by WP_025001149.1.
- DTDP-4-dehydro-6-deoxy-D-glucose -> DTDP-4-dehydro-6-deoxy-L-mannose in the cytosol. DTDP-4-dehydrorhamnose 3,5-epimerase (EC 5.1.3.13), encoded by WP_025001372.1.
- DTDP-4-dehydro-6-deoxy-L-mannose + H+ + NADPH -> DTDP-L-rhamnose + NADP+ in the cytosol. DTDP-4-dehydrorhamnose reductase (EC 1.1.1.133), encoded by rfbD.
- DTDP-L-rhamnose + Undecaprenyl diphosphate galactose -> DTDP + H+ + Undecaprenyl diphosphate galactose-rhamnose in the cytosol. Rhamnosyl transferase, no gene assigned.
- GDP-D-mannose + Undecaprenyl diphosphate galactose-rhamnose -> GDP + H+ + Undecaprenyl diphosphate galactose-rhamnose-mannose in the cytosol. Mannosyl transferase, no gene assigned.
- D-Glutamate <-> L-Glutamate in the cytosol. Glutamate racemase (EC 5.1.1.3), encoded by murI.
- GDP + H+ + D-Mannose 1-phosphate -> GDP-D-mannose + Phosphate in the cytosol. Mannose-1-phosphate guanylyltransferase (GDP) (EC 2.7.7.22), encoded by WP_025001443.1.
- GDP-D-mannose + H2O -> GDP + H+ + D-Mannose in the cytosol. GDP-mannose mannosyl hydrolase, no gene assigned.
- N-Acetyl-D-glucosamine 1-phosphate + H+ + UTP -> Diphosphate + UDP-N-acetyl-D-glucosamine in the cytosol. UDP-N-acetylglucosamine diphosphorylase (EC 2.7.7.23), no gene assigned.
- Phosphoenolpyruvate + UDP-N-acetyl-D-glucosamine -> Phosphate + UDP-N-acetyl-3-O-(1-carboxyvinyl)-D-glucosamine in the cytosol. UDP-N-acetylglucosamine 1-carboxyvinyltransferase (EC 2.5.1.7), encoded by WP_025001022.1.
- H+ + NADPH + UDP-N-acetyl-3-O-(1-carboxyvinyl)-D-glucosamine -> NADP+ + UDP-N-acetylmuramate in the cytosol. UDP-N-acetylenolpyruvoylglucosamine reductase (EC 1.3.1.98), encoded by WP_025000124.1.
- L-Alanine + ATP + UDP-N-acetylmuramate -> ADP + H+ + Phosphate + UDP-N-acetylmuramoyl-L-alanine in the cytosol. UDP-N-acetylmuramoyl-L-alanine synthetase (EC 6.3.2.8), no gene assigned.
- ATP + D-Glutamate + UDP-N-acetylmuramoyl-L-alanine -> ADP + H+ + Phosphate + UDP-N-acetylmuramoyl-L-alanyl-D-glutamate in the cytosol. UDP-N-acetylmuramoyl-L-alanyl-D-glutamate synthetase (EC 6.3.2.9), encoded by WP_025000614.1.
- Meso-2,6-Diaminoheptanedioate + ATP + UDP-N-acetylmuramoyl-L-alanyl-D-glutamate -> ADP + H+ + Phosphate + UDP-N-acetylmuramoyl-L-alanyl-D-gamma-glutamyl-meso-2,6-diaminopimelate in the cytosol. UDP-N-acetylmuramoyl-L-alanyl-D-glutamyl-meso-2,6-diaminopimelate synthetase (EC 6.3.2.13), encoded by HXN26_RS03845.
- H2O + Undecaprenyl diphosphate -> H+ + Phosphate + Undecaprenyl phosphate in the cytosol. Undecaprenyl-diphosphatase, encoded by WP_025000994.1.
- 2 H+ + Undecaprenyl phosphate + UDPgalactose -> UMP + Undecaprenyl diphosphate galactose in the cytosol. Undecaprenol-phosphate galactosephosphotransferase, no gene assigned.
- H2O + Undecaprenyl diphosphate -> H+ + Phosphate + Undecaprenyl phosphate in the extracellular space. Undecaprenyl-diphosphatase (periplasm), encoded by WP_025000994.1.
- H2O + 2 NAD+ + UDPglucose -> 3 H+ + 2 NADH + UDP-D-glucuronate in the cytosol. UDPglucose 6-dehydrogenase (EC 1.1.1.22), encoded by WP_024999917.1.

Genes: flxB, HXN26_RS09185, fabF, WP_025000330.1, WP_024999927.1, HXN26_RS02500, WP_025001095.1, WP_025000351.1, WP_025000136.1, murI, WP_025001443.1, HXN26_RS03850, WP_025001372.1, rfbD, WP_025001149.1, HXN26_RS03845, WP_025001022.1, WP_025000616.1, WP_025000614.1, WP_025000124.1, WP_025000994.1, WP_024999917.1, WP_024999830.1